One subsystem of 1354.41 (emmamglass/PATHGENN), a genome-scale metabolic model of Enterococcus hirae: 4 reactions and 13 genes.
The model file names no subsystems; reactions are grouped by the subsystem or pathway that their identifiers have in BiGG, VMH, KEGG or MetaCyc, so a group may be only a fragment of its pathway.
Identifiers like nfn:NFRAN_0026 are KEGG genes, often of other species, which seem to stand in for this genome's matching genes.

1. ATP:carbamate phosphotransferase, EC 2.7.2.2
   Carbamate + ATP <-> ADP + Carbamoylphosphate  (cytosol)
   Genes: haxi:HAALTHF_04080n or nfn:NFRAN_0026 or carc:NY10_818 or ehr:EHR_12115 or ehr:EHR_12120 or ehr:EHR_10230

2. ethylnitronate:oxygen 2-oxidoreductase (nitrite-forming), EC 1.13.12.16
   Ethylnitronate + O2 + H+ + FMNH2 <-> Acetaldehyde + H2O + FMN + Nitrite  (cytosol)
   Genes: cdb:CDBH8_1365 or bao:BAMF_2926 or amic:Ami3637_09295

3. ammonium-hydroxide:NADP+ oxidoreductase, EC 1.7.1.4
   Nitrite + 3 NADH + 4 H+ -> NH4OH + H2O + 3 NAD  (cytosol)
   Genes: hpk:Hprae_0884 or drt:Dret_1495 or tma:TM0754

4. reduced ferredoxin:dinitrogen oxidoreductase (ATP-hydrolysing), EC 1.18.6.1
   N2 + 16 H2O + 16 ATP + 8 Reducedferredoxin <-> 16 ADP + 16 Phosphate + 2 NH3 + 6 H+ + 8 Oxidizedferredoxin + H2  (cytosol)
   Genes: ceu:A7L45_06245

Genes: haxi:HAALTHF_04080n, nfn:NFRAN_0026, carc:NY10_818, ehr:EHR_12115, ehr:EHR_12120, ehr:EHR_10230, hpk:Hprae_0884, drt:Dret_1495, tma:TM0754, cdb:CDBH8_1365, bao:BAMF_2926, amic:Ami3637_09295, ceu:A7L45_06245

Subsystem: Nitrogen metabolism